De Novo Triacylglycerol Biosynthesis TG(20:0/17:0/i-17:0) (SMP0109180, PW110223)

Organism: Bos taurus
Category: Metabolite Pathway / Metabolic
Propagated by homology from SMP0033722

Summary
A triglyceride (TG, triacylglycerol, TAG, or triacylglyceride) is an ester derived from glycerol and three fatty acids. Triglycerides are the main constituents of body fat in humans and other animals, as well as vegetable fat. They are also present in the blood to enable the bidirectional transference of adipose fat and blood glucose from the liver, and are a major component of human skin oils (Wikipedia). De novo biosynthesis of triglycerides is also known as the phosphatidic acid pathway, and it is mainly associated with the liver and adipose tissue. All membrane-localized enzymes are coloured dark green in the image. First, dihydroxyacetone phosphate (or glycerone phosphate) from glycolysis is used by the cytosolic enzyme glycerol-3-phosphate dehydrogenase [NAD(+)] to synthesize sn-glycerol 3-phosphate. Second, the mitochondrial outer membrane enzyme glycerol-3-phosphate acyltransferase esterifies an acyl-group to the sn-1 position of sn-glycerol 3-phosphate to form 1-acyl-sn-glycerol 3-phosphate (lysophosphatidic acid or LPA). The next three steps are localized to the endoplasmic reticulum membrane. The enzyme 1-acyl-sn-glycerol-3-phosphate acyltransferase converts LPA into phosphatidic acid (1,2-diacyl-sn-glycerol 3-phosphate) by esterifying an acyl-group to the sn-2 position of the glycerol backbone. Next, magnesium-dependent phosphatidate phosphatase catalyzes the conversion of phosphatidic acid into diacylglycerol. Last, the enzyme diacylglycerol O-acyltransferase synthesizes triacylglycerol from diacylglycerol and a fatty acyl-CoA.

Steps
1. NADH + Dihydroxyacetone phosphate + Hydrogen Ion => NAD + Glycerol 3-phosphate; enzyme: Glycerol-3-phosphate dehydrogenase [NAD(+)], cytoplasmic (GPD1)
2. Eicosanoyl-CoA + Glycerol 3-phosphate => Coenzyme A + LPA(20:0/0:0); enzyme: Dihydroxyacetone phosphate acyltransferase (GNPAT)
3. Transport: LPA(20:0/0:0) [Mitochondrial Outer Membrane] => LPA(20:0/0:0) [Endoplasmic Reticulum Membrane]
4. LPA(20:0/0:0) + Heptadecanoyl-CoA => Coenzyme A + PA(20:0/17:0); enzyme: 1-acyl-sn-glycerol-3-phosphate acyltransferase alpha (AGPAT1)
5. PA(20:0/17:0) + Water => DG(20:0/17:0/0:0) + Phosphate; enzyme: Lipin 1 (LPIN1)
6. DG(20:0/17:0/0:0) + Isoheptadecanoyl-CoA => Coenzyme A + TG(20:0/17:0/i-17:0); enzyme: Diacylglycerol O-acyltransferase 1 (DGAT1)

Linked pathways
Glycolysis via Dihydroxyacetone phosphate

Proteins
Glycerol-3-phosphate dehydrogenase [NAD(+)], cytoplasmic (GPD1, Q5EA88); Dihydroxyacetone phosphate acyltransferase (GNPAT, A4IF87); Lipin 1 (LPIN1, E1BPE8); Diacylglycerol O-acyltransferase 1 (DGAT1, Q8MK44); 1-acyl-sn-glycerol-3-phosphate acyltransferase alpha (AGPAT1, Q95JH2)

Metabolites
Coenzyme A; DG(20:0/17:0/0:0); Dihydroxyacetone phosphate; Eicosanoyl-CoA; Glycerol 3-phosphate; Heptadecanoyl-CoA; Hydrogen Ion; Isoheptadecanoyl-CoA; LPA(20:0/0:0); NAD; NADH; PA(20:0/17:0); Phosphate; TG(20:0/17:0/i-17:0); Water

References
PMID 8944226, PMID 16305752, PMID 11860120, PMID 19393038, PMID 11827942, PMID 12077321